Fatty acid oxidation in Enterobacter timonensis DSM 101775
Subsystem of AGORA2 Enterobacter timonensis DSM 101775, a genome-scale metabolic model of Enterobacter timonensis DSM 101775, version 2.01. It holds 22 reactions and 10 genes.

1. 2-acyl-glycerophospho-ethanolamine acyltransferase (n-C18:1)
   2-Acyl-sn-glycero-3-phosphoethanolamine (n-C18:1) + ATP + octadecenoate (n-C18:1) -> AMP + phosphatidylethanolamine (dioctadec-11-enoyl, n-C18:1) + Diphosphate  (cytosol)
   Genes: BN3796_RS05200 or BN3796_RS05200

2. 2-acyl-glycerophospho-glycerol acyltransferase (n-C16:1)
   2-Acyl-sn-glycero-3-phosphoglycerol (n-C16:1) + ATP + Hexadecenoate (n-C16:1) -> AMP + Phosphatidylglycerol (dihexadec-9-enoyl, n-C16:1) + Diphosphate  (cytosol)
   Genes: BN3796_RS05200 or BN3796_RS05200

3. 2-acyl-glycerophospho-glycerol acyltransferase (n-C18:1)
   2-Acyl-sn-glycero-3-phosphoglycerol (n-C18:1) + ATP + octadecenoate (n-C18:1) -> AMP + Phosphatidylglycerol (dioctadec-11-enoyl, n-C18:1) + Diphosphate  (cytosol)
   Genes: BN3796_RS05200 or BN3796_RS05200

4. acetyl-CoA C-acyltransferase (butanoyl-CoA) (r), EC 2.3.1.16
   Acetyl-CoA + Butanoyl-CoA <-> 3-Oxohexanoyl-CoA + CoA  (cytosol)
   Genes: (BN3796_RS18780 or BN3796_RS00570) or BN3796_RS05110

5. acetyl-CoA C-acyltransferase (hexanoyl-CoA) (r), EC 2.3.1.16
   Acetyl-CoA + Hexanoyl-CoA (n-C6:0CoA) <-> 3-Oxooctanoyl-CoA + CoA  (cytosol)
   Genes: BN3796_RS18780 or BN3796_RS00570

6. acetyl-CoA C-acyltransferase (octanoyl-CoA) (r), EC 2.3.1.16
   Acetyl-CoA + Octanoyl-CoA (n-C8:0CoA) <-> 3-Oxodecanoyl-CoA + CoA  (cytosol)
   Genes: (BN3796_RS00570 or BN3796_RS18780) or (BN3796_RS18780 or BN3796_RS00570)

7. acetyl-CoA C-acyltransferase (decanoyl-CoA) (r), EC 2.3.1.16
   Acetyl-CoA + Decanoyl-CoA (n-C10:0CoA) <-> 3-Oxododecanoyl-CoA + CoA  (cytosol)
   Genes: (BN3796_RS00570 or BN3796_RS18780) or (BN3796_RS18780 or BN3796_RS00570)

8. acetyl-CoA C-acyltransferase (dodecanoyl-CoA) (r), EC 2.3.1.16
   Acetyl-CoA + Dodecanoyl-CoA (n-C12:0CoA) <-> 3-Oxotetradecanoyl-CoA + CoA  (cytosol)
   Genes: (BN3796_RS18780 or BN3796_RS00570) or (BN3796_RS18780 or BN3796_RS00570)

9. acetyl-CoA C-acyltransferase (tetradecanoyl-CoA) (r), EC 2.3.1.16
   Acetyl-CoA + Tetradecanoyl-CoA (n-C14:0CoA) <-> 3-oxopalmitoyl-CoA(4-) + CoA  (cytosol)
   Genes: BN3796_RS00570 or BN3796_RS18780

10. Acetyl Coenzyme A Carboxylase, EC 6.4.1.2
   Acetyl-CoA + ATP + Bicarbonate -> ADP + H+ + Malonyl-CoA + phosphate  (cytosol)
   Genes: BN3796_RS09265 or BN3796_RS18690

11. Malonyl Coenzyme A-Acp Transacylase, EC 2.3.1.85
   acyl carrier protein + Malonyl-CoA <-> CoA + Malonyl-[acyl-carrier protein]  (cytosol)
   Genes: (BN3796_RS12885 or BN3796_RS03075) or BN3796_RS12895

12. Acetyl Coenzyme A Acp Transacylase, EC 2.3.1.38
   acyl carrier protein + Acetyl-CoA <-> Acetyl-ACP + CoA  (cytosol)
   Genes: BN3796_RS12895

13. fatty-acid-CoA thioesterase (dodecanoate), EC 3.1.2.2
   Dodecanoyl-CoA (n-C12:0CoA) + H2O -> CoA + laurate + H+  (cytosol)
   Genes: BN3796_RS10205

14. fatty-acid-CoA thioesterase (tetradecenoate)
   H2O + Tetradecenoyl-CoA (n-C14:1CoA) -> CoA + H+ + tetradecenoate (n-C14:1)  (cytosol)
   Genes: BN3796_RS10205

15. 2-acyl-glycerophospho-ethanolamine acyltransferase (n-C14:1)
   2-Acyl-sn-glycero-3-phosphoethanolamine (n-C14:1) + ATP + tetradecenoate (n-C14:1) -> AMP + phosphatidylethanolamine (ditetradec-7-enoyl, n-C14:1) + Diphosphate  (cytosol)
   Genes: BN3796_RS05200 or BN3796_RS05200

16. fatty-acid-CoA thioesterase (hexadecanoate), EC 3.1.2.2, 3.1.2.22
   H2O + Palmitoyl-CoA (n-C16:0CoA) -> CoA + H+ + Hexadecanoate (n-C16:0)  (cytosol)
   Genes: BN3796_RS10205

17. 2-acyl-glycerophospho-ethanolamine acyltransferase (n-C16:0), EC 2.3.1.40
   2-Acyl-sn-glycero-3-phosphoethanolamine (n-C16:0) + ATP + Hexadecanoate (n-C16:0) -> AMP + phosphatidylethanolamine (dihexadecanoyl, n-C16:0) + Diphosphate  (cytosol)
   Genes: BN3796_RS05200 or BN3796_RS05200

18. 2-acyl-glycerophospho-glycerol acyltransferase (n-C16:0)
   2-Acyl-sn-glycero-3-phosphoglycerol (n-C16:0) + ATP + Hexadecanoate (n-C16:0) -> AMP + Phosphatidylglycerol (dihexadecanoyl, n-C16:0) + Diphosphate  (cytosol)
   Genes: BN3796_RS05200 or BN3796_RS05200

19. fatty-acid-CoA thioesterase (octadecanoate), EC 3.1.2.2
   H2O + Stearoyl-CoA (n-C18:0CoA) -> CoA + H+ + octadecanoate (n-C18:0)  (cytosol)
   Genes: BN3796_RS10205

20. 2-acyl-glycerophospho-ethanolamine acyltransferase (n-C18:0), EC 2.3.1.40
   2-Acyl-sn-glycero-3-phosphoethanolamine (n-C18:0) + ATP + octadecanoate (n-C18:0) -> AMP + phosphatidylethanolamine (dioctadecanoyl, n-C18:0) + Diphosphate  (cytosol)
   Genes: BN3796_RS05200 or BN3796_RS05200

21. 2-acyl-glycerophospho-glycerol acyltransferase (n-C18:0)
   2-Acyl-sn-glycero-3-phosphoglycerol (n-C18:0) + ATP + octadecanoate (n-C18:0) -> AMP + Phosphatidylglycerol (dioctadecanoyl, n-C18:0) + Diphosphate  (cytosol)
   Genes: BN3796_RS05200 or BN3796_RS05200

22. fatty-acid-CoA thioesterase (tetradecanoate), EC 3.1.2.2
   H2O + Tetradecanoyl-CoA (n-C14:0CoA) -> CoA + H+ + tetradecanoate (n-C14:0)  (cytosol)
   Genes: BN3796_RS10205

Genes: BN3796_RS05200, BN3796_RS18780, BN3796_RS00570, BN3796_RS05110, BN3796_RS09265, BN3796_RS18690, BN3796_RS12895, BN3796_RS10205, BN3796_RS12885, BN3796_RS03075